One subsystem of Path2Models BMID000000142257, a genome-scale metabolic model of Alteromonas macleodii AltDE1: 15 reactions and 12 genes.
The model assigns no subsystems; reactions are grouped by the KEGG pathway of their KEGG reaction, so a group may be only a fragment of its pathway. Arrows are two-way because the pipeline did not curate directions.

- alpha-D-glucose 6-phosphate(2-) ⇌ alpha-D-glucose 1-phosphate(2-) in the intracellular. alpha-D-Glucose 1-phosphate 1,6-phosphomutase (EC 5.4.2.10, 5.4.2.2, 5.4.2.5, 5.4.2.6, 5.4.2.8), encoded by amad1_07830.
- H(+) + diphosphate(3-) + UDP-D-glucose(2-) ⇌ H(+) + UTP (3-) + alpha-D-glucose 1-phosphate(2-) in the intracellular. UTP:alpha-D-glucose-1-phosphate uridylyltransferase (EC 2.7.7.9), encoded by amad1_04730.
- alpha-D-galactose 1-phosphate(2-) + UDP-D-glucose(2-) ⇌ alpha-D-glucose 1-phosphate(2-) + UDP-alpha-D-galactose in the intracellular. UDP-glucose:alpha-D-galactose-1-phosphate uridylyltransferase (EC 2.7.7.12), encoded by amad1_01120.
- UDP-D-glucose(2-) ⇌ UDP-alpha-D-galactose in the intracellular. UDP-glucose 4-epimerase (EC 5.1.3.2), encoded by amad1_01150 or amad1_04675.
- H(+) + diphosphate(3-) + UDP-alpha-D-galactose ⇌ H(+) + UTP (3-) + alpha-D-galactose 1-phosphate(2-) in the intracellular. UTP:alpha-D-galactose-1-phosphate uridylyltransferase (EC 2.7.7.10), encoded by amad1_01120.
- H(+) + alpha-D-galactose 1-phosphate(2-) + ADP ⇌ ATP + D-galactopyranose in the intracellular. ATP:D-galactose 1-phosphotransferase (EC 2.7.1.6), encoded by amad1_01125.
- H2O + lactose ⇌ D-galactopyranose + alpha-D-glucose in the intracellular. Lactose galactohydrolase (EC 3.2.1.108, 3.2.1.23), encoded by amad1_01335.
- H(+) + alpha-D-glucose 6-phosphate(2-) + ADP ⇌ ATP + alpha-D-glucose in the intracellular. ATP:alpha-D-glucose 6-phosphotransferase (EC 2.7.1.1, 2.7.1.2), encoded by amad1_12155 or amad1_12230 or amad1_20315.
- H2O + alpha-D-glucose 6-phosphate(2-) ⇌ phosphate + alpha-D-glucose in the intracellular. alpha-D-Glucose 6-phosphate phosphohydrolase (EC 3.1.3.9), encoded by amad1_12155 or amad1_12230 or amad1_20315.
- H2O + galactan ⇌ galactan + D-galactopyranose in the intracellular. Galactan galactohydrolase (EC 3.2.1.23), encoded by amad1_01335.
- 2 H(+) + D-tagatose 1,6-bisphosphate + UDP ⇌ UTP (3-) + D-tagatofuranose 6-phosphate(2-) in the intracellular. UTP:D-Tagatose 6-phosphate 1-phosphotransferase (EC 2.7.1.11), encoded by amad1_10520.
- H(+) + D-tagatose 1,6-bisphosphate + ADP ⇌ ATP + D-tagatofuranose 6-phosphate(2-) in the intracellular. ATP:D-tagatose-6-phosphate 1-phosphotransferase (EC 2.7.1.11, 2.7.1.144, 2.7.1.145, 2.7.1.56), encoded by amad1_10520.
- 2 H(+) + D-tagatose 1,6-bisphosphate + CDP ⇌ CTP(3-) + D-tagatofuranose 6-phosphate(2-) in the intracellular. CTP:D-Tagatose 6-phosphate 1-phosphotransferase (EC 2.7.1.11), encoded by amad1_10520.
- 2 H(+) + D-tagatose 1,6-bisphosphate + IDP ⇌ ITP(3-) + D-tagatofuranose 6-phosphate(2-) in the intracellular. ITP:D-Tagatose 6-phosphate 1-phosphotransferase (EC 2.7.1.11), encoded by amad1_10520.
- sucrose + H2O ⇌ beta-D-fructofuranose + D-glucopyranose in the intracellular. sucrose glucohydrolase (EC 3.2.1.10, 3.2.1.20, 3.2.1.26, 3.2.1.48), encoded by amad1_19510.

Subsystem: Galactose metabolism